One subsystem of Lactobacillus rhamnosus strain CLS17 (Tjmoutinho/Lactobacillus), a genome-scale metabolic model of Lacticaseibacillus rhamnosus: 45 reactions and 38 genes.
The model file names no subsystems; reactions are grouped by the subsystem or pathway that their identifiers have in BiGG, VMH, KEGG or MetaCyc, so a group may be only a fragment of its pathway.

1. ATP:CMP phosphotransferase, EC 2.7.4.14, 2.7.4.25
   ATP + CMP + H+ <=> ADP + CDP  (cytosol)
   Genes: 47715__SBML_DOTYSBML_DOT__peg_._643

2. 2'-Deoxycytidine diphosphate:oxidized-thioredoxin 2'-oxidoreductase, EC 1.17.4.1
   CDP + trdrd => H2O + dCDP + trdox  (cytosol)
   Genes: 47715__SBML_DOTYSBML_DOT__peg_._20 and 47715__SBML_DOTYSBML_DOT__peg_._553 and 47715__SBML_DOTYSBML_DOT__peg_._554

3. ATP:dCDP phosphotransferase, EC 2.7.4.6
   ATP + dCDP <=> ADP + dCTP  (cytosol)
   Genes: 47715__SBML_DOTYSBML_DOT__peg_._31

4. dCTP aminohydrolase (dUMP-forming), EC 3.5.4.30
   2 H2O + dCTP <=> PPi + NH3 + H+ + dUMP  (cytosol)
   Genes: 47715__SBML_DOTYSBML_DOT__peg_._505

5. ATP:deoxyuridine 5'-phosphotransferase, EC 2.7.1.21
   ATP + Deoxyuridine <=> ADP + H+ + dUMP  (cytosol)
   Genes: 47715__SBML_DOTYSBML_DOT__peg_._1997

6. ATP:dUMP phosphotransferase, EC 2.7.4.4, 2.7.4.9
   ATP + H+ + dUMP <=> ADP + dUDP  (cytosol)
   Genes: 47715__SBML_DOTYSBML_DOT__peg_._295

7. ATP:dUDP phosphotransferase, EC 2.7.4.6
   ATP + dUDP <=> ADP + dUTP  (cytosol)
   Genes: 47715__SBML_DOTYSBML_DOT__peg_._31

8. dUTP nucleotidohydrolase, EC 3.6.1.19, 3.6.1.23
   H2O + dUTP => PPi + 2 H+ + dUMP  (cytosol)
   Genes: 47715__SBML_DOTYSBML_DOT__peg_._2498 or 47715__SBML_DOTYSBML_DOT__peg_._800

9. 5,10-Methylenetetrahydrofolate:dUMP C-methyltransferase, EC 2.1.1.45
   5-10-Methylenetetrahydrofolate + dUMP => dTMP + Dihydrofolate  (cytosol)
   Genes: 47715__SBML_DOTYSBML_DOT__peg_._634

10. ATP:thymidine 5'-phosphotransferase, EC 2.7.1.21
   ATP + Thymidine <=> ADP + H+ + dTMP  (cytosol)
   Genes: 47715__SBML_DOTYSBML_DOT__peg_._1997

11. ATP:dTMP phosphotransferase, EC 2.7.4.12, 2.7.4.13, 2.7.4.9
   ATP + H+ + dTMP <=> ADP + dTDP  (cytosol)
   Genes: 47715__SBML_DOTYSBML_DOT__peg_._2390

12. ATP:dTDP phosphotransferase, EC 2.7.4.6
   ATP + dTDP <=> ADP + TTP  (cytosol)
   Genes: 47715__SBML_DOTYSBML_DOT__peg_._31

13. ATP:dCMP phosphotransferase, EC 2.7.4.14, 2.7.4.25
   ATP + H+ + dCMP <=> ADP + dCDP  (cytosol)
   Genes: 47715__SBML_DOTYSBML_DOT__peg_._643

14. NADPH:oxidized-thioredoxin oxidoreductase, EC 1.6.4.5, 1.8.1.9
   NADPH + H+ + trdox <=> NADP + trdrd  (cytosol)
   Genes: 47715__SBML_DOTYSBML_DOT__peg_._2094 or 47715__SBML_DOTYSBML_DOT__peg_._754

15. 2'-Deoxyuridine 5'-triphosphate:oxydized-thioredoxin 2'-oxidoreductase, EC 1.17.4.2
   CTP + trdrd => H2O + dCTP + trdox  (cytosol)
   Genes: 47715__SBML_DOTYSBML_DOT__peg_._1063

16. 2'-Deoxyuridine 5'-triphosphate:oxydized-thioredoxin 2'-oxidoreductase, EC 1.17.4.2
   UTP + trdrd => H2O + dUTP + trdox  (cytosol)
   Genes: 47715__SBML_DOTYSBML_DOT__peg_._1063

17. 2'-Deoxyuridine 5'-diphosphate:oxidized-thioredoxin 2'-oxidoreductase, EC 1.17.4.1
   UDP + trdrd => H2O + dUDP + trdox  (cytosol)
   Genes: 47715__SBML_DOTYSBML_DOT__peg_._20 and 47715__SBML_DOTYSBML_DOT__peg_._553 and 47715__SBML_DOTYSBML_DOT__peg_._554

18. ATP:CDP phosphotransferase, EC 2.7.4.6
   ATP + CDP <=> ADP + CTP  (cytosol)
   Genes: 47715__SBML_DOTYSBML_DOT__peg_._31

19. UTP:ammonia ligase(ADP-forming), EC 6.3.4.2
   ATP + NH3 + UTP <=> ADP + Phosphate + CTP + 2 H+  (cytosol)
   Genes: 47715__SBML_DOTYSBML_DOT__peg_._2569 or 47715__SBML_DOTYSBML_DOT__peg_._1580

20. dCMP aminohydrolase, EC 3.5.4.12
   H2O + H+ + dCMP => NH3 + dUMP  (cytosol)
   Genes: 47715__SBML_DOTYSBML_DOT__peg_._541

21. (S)-Dihydroorotate amidohydrolase, EC 3.5.2.3
   H2O + S-Dihydroorotate <=> H+ + N-Carbamoyl-L-aspartate  (cytosol)
   Genes: 47715__SBML_DOTYSBML_DOT__peg_._570

22. ITP:cytidine 5'-phosphotransferase, EC 2.7.1.48
   ITP + Cytidine <=> CMP + H+ + IDP  (cytosol)
   Genes: 47715__SBML_DOTYSBML_DOT__peg_._643

23. ITP:uridine 5'-phosphotransferase, EC 2.7.1.48
   ITP + Uridine <=> H+ + IDP + UMP  (cytosol)
   Genes: 47715__SBML_DOTYSBML_DOT__peg_._335

24. GTP:uridine 5'-phosphotransferase, EC 2.7.1.48
   GTP + Uridine <=> GDP + H+ + UMP  (cytosol)
   Genes: 47715__SBML_DOTYSBML_DOT__peg_._335

25. ATP:UMP phosphotransferase, EC 2.7.4.14, 2.7.4.22, 2.7.4.4
   ATP + H+ + UMP <=> ADP + UDP  (cytosol)
   Genes: 47715__SBML_DOTYSBML_DOT__peg_._1461 or 47715__SBML_DOTYSBML_DOT__peg_._295

26. ATP:uridine 5'-phosphotransferase, EC 2.7.1.48
   ATP + Uridine <=> ADP + H+ + UMP  (cytosol)
   Genes: 47715__SBML_DOTYSBML_DOT__peg_._335

27. GTP:cytidine 5'-phosphotransferase, EC 2.7.1.-, 2.7.1.48
   GTP + Cytidine <=> GDP + CMP + H+  (cytosol)
   Genes: 47715__SBML_DOTYSBML_DOT__peg_._335

28. 2',3'-Cyclic CMP 3'-nucleotidohydrolase, EC 3.1.4.16
   H2O + 2',3'-Cyclic CMP => H+ + 3'-CMP  (cytosol)
   Genes: 47715__SBML_DOTYSBML_DOT__peg_._2547

29. 2',3'-Cyclic UMP 3'-nucleotidohydrolase, EC 3.1.4.16
   H2O + 2',3'-Cyclic UMP => H+ + 3'-UMP  (cytosol)
   Genes: 47715__SBML_DOTYSBML_DOT__peg_._2547

30. hydrogen-carbonate:L-glutamine amido-ligase (ADP-forming, carbamate-phosphorylating), EC 6.3.5.5
   H2O + 2 ATP + L-Glutamine + H2CO3 => 2 ADP + Phosphate + L-Glutamate + 2 H+ + Carbamoylphosphate  (cytosol)
   Genes: 47715__SBML_DOTYSBML_DOT__peg_._571 and 47715__SBML_DOTYSBML_DOT__peg_._572

31. Carbamoyl-phosphate:L-aspartate carbamoyltransferase, EC 2.1.3.2
   L-Aspartate + Carbamoylphosphate => Phosphate + H+ + N-Carbamoyl-L-aspartate  (cytosol)
   Genes: 47715__SBML_DOTYSBML_DOT__peg_._569

32. ATP:cytidine 5'-phosphotransferase, EC 2.7.1.-, 2.7.1.213, 2.7.1.48
   ATP + Cytidine <=> ADP + CMP + H+  (cytosol)
   Genes: 47715__SBML_DOTYSBML_DOT__peg_._335

33. Deoxycytidine aminohydrolase, EC 3.5.4.14, 3.5.4.5
   H2O + H+ + Deoxycytidine => NH3 + Deoxyuridine  (cytosol)
   Genes: 47715__SBML_DOTYSBML_DOT__peg_._505 or 47715__SBML_DOTYSBML_DOT__peg_._304

34. deoxyuridine:orthophosphate 2-deoxy-D-ribosyltransferase, EC 2.4.2.1, 2.4.2.23, 2.4.2.3
   Phosphate + Deoxyuridine <=> Uracil + deoxyribose-1-phosphate  (cytosol)
   Genes: 47715__SBML_DOTYSBML_DOT__peg_._1881 or 47715__SBML_DOTYSBML_DOT__peg_._2264

35. uracil hydro-lyase (adding D-ribose 5-phosphate;pseudouridine-5'-phosphate-forming), EC 3.2.-.-, 4.2.1.70
   Uracil + ribose-5-phosphate => H2O + Pseudouridine 5'-phosphate  (cytosol)
   Genes: 47715__SBML_DOTYSBML_DOT__peg_._566 and 47715__SBML_DOTYSBML_DOT__peg_._649 and 47715__SBML_DOTYSBML_DOT__peg_._817

36. UMP:diphosphate phospho-alpha-D-ribosyltransferase, EC 2.4.2.9
   Uracil + PRPP => PPi + H+ + UMP  (cytosol)
   Genes: 47715__SBML_DOTYSBML_DOT__peg_._2003 and 47715__SBML_DOTYSBML_DOT__peg_._567

37. Uridine:phosphate alpha-D-ribosyltransferase, EC 2.4.2.2, 2.4.2.3
   Phosphate + Uridine <=> Uracil + Ribose 1-phosphate  (cytosol)
   Genes: 47715__SBML_DOTYSBML_DOT__peg_._2264 or 47715__SBML_DOTYSBML_DOT__peg_._2159

38. Cytidine:orthophosphate alpha-D-ribosyltransferase, EC 2.4.2.2
   Phosphate + Cytidine <=> Cytosine + Ribose 1-phosphate  (cytosol)
   Genes: 47715__SBML_DOTYSBML_DOT__peg_._2264

39. (S)-dihydroorotate:fumarate oxidoreductase, EC 1.3.3.1, 1.3.98.1
   O2 + S-Dihydroorotate => H2O2 + Orotate  (cytosol)
   Genes: 47715__SBML_DOTYSBML_DOT__peg_._410

40. Orotidine-5'-phosphate:diphosphate phospho-alpha-D-ribosyl-transferase, EC 2.4.2.10
   PRPP + Orotate => PPi + H+ + Orotidylic acid  (cytosol)
   Genes: 47715__SBML_DOTYSBML_DOT__peg_._575 or 47715__SBML_DOTYSBML_DOT__peg_._428

41. orotidine-5'-phosphate carboxy-lyase (UMP-forming), EC 4.1.1.23
   H+ + Orotidylic acid => CO2 + UMP  (cytosol)
   Genes: 47715__SBML_DOTYSBML_DOT__peg_._574

42. Cytidine aminohydrolase, EC 3.5.4.5
   H2O + H+ + Cytidine => NH3 + Uridine  (cytosol)
   Genes: 47715__SBML_DOTYSBML_DOT__peg_._505 or 47715__SBML_DOTYSBML_DOT__peg_._304

43. ATP:UDP phosphotransferase, EC 2.7.4.6
   ATP + UDP <=> ADP + UTP  (cytosol)
   Genes: 47715__SBML_DOTYSBML_DOT__peg_._31

44. UTP:L-glutamine amido-ligase (ADP-forming), EC 6.3.4.2
   H2O + ATP + L-Glutamine + UTP => ADP + Phosphate + L-Glutamate + CTP + 2 H+  (cytosol)
   Genes: 47715__SBML_DOTYSBML_DOT__peg_._2569 or 47715__SBML_DOTYSBML_DOT__peg_._1580

45. UTP:cytidine 5'-phosphotransferase, EC 2.7.1.48
   UTP + Cytidine <=> UDP + CMP + H+  (cytosol)
   Genes: 47715__SBML_DOTYSBML_DOT__peg_._335

Subsystem: Pyrimidine metabolism